One subsystem of 1280.0 (lanl/friendlyNets), a genome-scale metabolic model of Staphylococcus aureus: 4 reactions and 5 genes.
The model file names no subsystems; reactions are grouped by the subsystem or pathway that their identifiers have in BiGG, VMH, KEGG or MetaCyc, so a group may be only a fragment of its pathway.

1. propanoyl-CoA:formate C-propanoyltransferase, EC 2.3.1.-, 2.3.1.54
   CoA + 2-Oxobutyrate <-> Formate + Propionyl-CoA  (cytosol)
   Genes: WP_000894660.1

2. propanoyl-CoA:phosphate propanoyltransferase, EC 2.3.1.-, 2.3.1.222, 2.3.1.8
   Phosphate + Propionyl-CoA <-> Propionyl phosphate + CoA  (cytosol)
   Genes: WP_000774281.1

3. Propionyladenylate:CoA propionyltransferase, EC 6.2.1.1, 6.2.1.17
   Propionyladenylate + CoA -> AMP + H+ + Propionyl-CoA  (cytosol)
   Genes: WP_000862083.1

4. Propane-1,3-diol:NAD+ 1-oxidoreductase, EC 1.1.1.1, 1.1.1.202
   Propanal + NADH + H+ <-> Optal + NAD  (cytosol)
   Genes: WP_000955777.1 or WP_001200748.1

Genes: WP_000894660.1, WP_000774281.1, WP_000862083.1, WP_000955777.1, WP_001200748.1

Subsystem: Propanoate metabolism